Threonine and Lysine Metabolism in an organism or community that the file does not name
Subsystem of iNV706 (Fxe/biomodels), a genome-scale metabolic model of an organism or community that the file does not name. It holds 12 reactions and 11 genes.
The model file names no subsystems; reactions are grouped by the subsystem or pathway that their identifiers have in BiGG, VMH, KEGG or MetaCyc, so a group may be only a fragment of its pathway.

1. succinyl-diaminopimelate desuccinylase, EC 3.5.1.18
   H2O + N-Succinyl-LL-2,6-diaminoheptanedioate → LL-2,6-Diaminoheptanedioate + Succinate  (cytosol)
   Genes: EF3178

2. diaminopimelate epimerase, EC 5.1.1.7
   LL-2,6-Diaminoheptanedioate ⇌ 26dap_M  (cytosol)
   Genes: EF0464

3. diaminopimelate decarboxylase, EC 4.1.1.20
   26dap_M + H+ → CO2 + L-Lysine  (cytosol)
   Genes: EF1504

4. L-lysine decarboxylase, EC 4.1.1.18
   L-Lysine [cytosol] + H+ [cytosol] → CO2 [cytosol] + cadaverine [cell]

5. homoserine kinase, EC 2.7.1.39
   ATP + L-Homoserine → ADP + H+ + O-Phospho-L-homoserine  (cytosol)
   Genes: EF2420

6. threonine synthase, EC 4.2.3.1
   H2O + O-Phospho-L-homoserine → Phosphate + L-Threonine  (cytosol)
   Genes: EF2421

7. homoserine dehydrogenase (NADPH), EC 1.1.1.3
   L-Homoserine + Nicotinamide adenine dinucleotide phosphate ⇌ L-Aspartate 4-semialdehyde + H+ + Nicotinamide adenine dinucleotide phosphate - reduced  (cytosol)
   Genes: EF2422

8. aspartate-semialdehyde dehydrogenase, EC 1.2.1.11
   L-Aspartate 4-semialdehyde + Nicotinamide adenine dinucleotide phosphate + Phosphate ⇌ 4-Phospho-L-aspartate + H+ + Nicotinamide adenine dinucleotide phosphate - reduced  (cytosol)
   Genes: EF1183

9. aspartate kinase, EC 2.7.2.4
   L-Aspartate + ATP ⇌ 4-Phospho-L-aspartate + ADP  (cytosol)
   Genes: EF0368

10. dihydrodipicolinate synthase, EC 4.2.1.52
   L-Aspartate 4-semialdehyde + Pyruvate → 2,3-Dihydrodipicolinate + H+ + 2 H2O  (cytosol)
   Genes: EF1184

11. dihydrodipicolinate reductase (NADPH), EC 1.3.1.26
   2,3-Dihydrodipicolinate + H+ + Nicotinamide adenine dinucleotide phosphate - reduced → Nicotinamide adenine dinucleotide phosphate + 2,3,4,5-Tetrahydrodipicolinate  (cytosol)
   Genes: EF1557

12. tetrahydropicolinate succinylase, EC 2.3.1.117
   H2O + Succinyl-CoA + 2,3,4,5-Tetrahydrodipicolinate → Coenzyme A + N-Succinyl-2-L-amino-6-oxoheptanedioate  (cytosol)
   Genes: EF1133